# Microbial metabolism in diverse environments - Hydrogenophaga crocea (part 1 of 3)
KEGG pathway hcz01120
Organism: Hydrogenophaga crocea (Prokaryotes > Bacteria > Betaproteobacteria > Hydrogenophaga)
Projected from a reference pathway through KEGG orthologs, so not all of it need apply to this organism.
Class: Pathway map

[Pentose phosphate pathway, non-oxidative phase, fructose-6P => ribose-5P (module M00007, complete in this genome)]
Step 1: D-Fructose 6-phosphate + D-Glyceraldehyde 3-phosphate <=> D-Erythrose 4-phosphate + D-Xylulose 5-phosphate (R01067, EC 2.2.1.1). Catalysed by transketolase: G9Q37_09045, G9Q37_09050, tkt (G9Q37_09080), tkt (G9Q37_16960).
Step 2: D-Erythrose 4-phosphate + D-Fructose 6-phosphate <=> Sedoheptulose 7-phosphate + D-Glyceraldehyde 3-phosphate. Sedoheptulose 7-phosphate + D-Glyceraldehyde 3-phosphate <=> D-Erythrose 4-phosphate + D-Fructose 6-phosphate (R08575, EC 2.2.1.2). Catalysed by transaldolase: tal (G9Q37_20680).
Step 3: Sedoheptulose 7-phosphate + D-Glyceraldehyde 3-phosphate <=> D-Ribose 5-phosphate + D-Xylulose 5-phosphate (R01641, EC 2.2.1.1). Catalysed by transketolase: G9Q37_09045, G9Q37_09050, tkt.
Step 4: D-Xylulose 5-phosphate <=> D-Ribulose 5-phosphate. D-Ribulose 5-phosphate <=> D-Xylulose 5-phosphate (R01529, EC 5.1.3.1). Catalysed by ribulose-phosphate 3-epimerase: rpe (G9Q37_18730).
Step 5: D-Ribulose 5-phosphate <=> D-Ribose 5-phosphate. D-Ribose 5-phosphate <=> D-Ribulose 5-phosphate (R01056, EC 5.3.1.6). Catalysed by ribose 5-phosphate isomerase A: rpiA (G9Q37_08040).

[Entner-Doudoroff pathway, glucose-6P => glyceraldehyde-3P + pyruvate (module M00008, complete in this genome)]
Step 1: beta-D-Glucose 6-phosphate <=> D-Glucono-1,5-lactone 6-phosphate. beta-D-Glucose 6-phosphate + NADP+ <=> D-Glucono-1,5-lactone 6-phosphate + NADPH + H+ (R02736, EC 1.1.1.363, 1.1.1.49). Catalysed by glucose-6-phosphate 1-dehydrogenase: zwf (G9Q37_10260).
Step 2: D-Glucono-1,5-lactone 6-phosphate <=> 6-Phospho-D-gluconate. D-Glucono-1,5-lactone 6-phosphate + H2O <=> 6-Phospho-D-gluconate (R02035, EC 3.1.1.31). Catalysed by 6-phosphogluconolactonase: pgl (G9Q37_10265).
Step 3: 6-Phospho-D-gluconate <=> 2-Dehydro-3-deoxy-6-phospho-D-gluconate. 6-Phospho-D-gluconate <=> 2-Dehydro-3-deoxy-6-phospho-D-gluconate + H2O (R02036, EC 4.2.1.12). Catalysed by phosphogluconate dehydratase: G9Q37_10270.
Step 4: 2-Dehydro-3-deoxy-6-phospho-D-gluconate <=> D-Glyceraldehyde 3-phosphate + Pyruvate (R05605, EC 4.1.2.14). Catalysed by 2-dehydro-3-deoxyphosphogluconate aldolase / (4S)-4-hydroxy-2-oxoglutarate aldolase: eda (G9Q37_10275).

[Assimilatory nitrate reduction, nitrate => ammonia (module M00531, complete in this genome)]
Step 1: Nitrate <=> Nitrite. Nitrite + Acceptor + H2O <=> Nitrate + Reduced acceptor (R00798, EC 1.7.99.-). Catalysed by assimilatory nitrate reductase catalytic subunit: G9Q37_03075.
Step 2: Nitrite <=> Ammonia. Ammonia + 3 NAD+ + 2 H2O <=> Nitrite + 3 NADH + 3 H+ (R00787, EC 1.7.1.4). Catalysed by nitrite reductase [NAD(P)H] small subunit: nirD (G9Q37_03080); nitrite reductase [NAD(P)H] large subunit: G9Q37_03085. Alternatively: Ammonia + 3 NADP+ + 2 H2O <=> Nitrite + 3 NADPH + 3 H+ (R00789, EC 1.7.1.4). Catalysed by nitrite reductase [NAD(P)H] small subunit: nirD; nitrite reductase [NAD(P)H] large subunit: G9Q37_03085.

[CAM (Crassulacean acid metabolism), dark (module M00168, complete in this genome)]
Step 1: Phosphoenolpyruvate + CO2 <=> Oxaloacetate. Orthophosphate + Oxaloacetate <=> H2O + Phosphoenolpyruvate + CO2 (R00345, EC 4.1.1.31). Catalysed by phosphoenolpyruvate carboxylase: ppc (G9Q37_01155), ppc (G9Q37_03295).
Step 2: Oxaloacetate <=> (S)-Malate. (S)-Malate + NAD+ <=> Oxaloacetate + NADH + H+ (R00342, EC 1.1.1.37). Catalysed by malate dehydrogenase: G9Q37_02230.

[Reductive pentose phosphate cycle (Calvin cycle) (module M00165, partly present)]
Step 1: CO2 + D-Ribulose 1,5-bisphosphate <=> 3-Phospho-D-glycerate. Reaction R00024. No gene is listed for this step.
Step 2: 3-Phospho-D-glycerate <=> 3-Phospho-D-glyceroyl phosphate. ATP + 3-Phospho-D-glycerate <=> ADP + 3-Phospho-D-glyceroyl phosphate (R01512, EC 2.7.2.3). Catalysed by phosphoglycerate kinase: G9Q37_16585.
Step 3: 3-Phospho-D-glyceroyl phosphate <=> D-Glyceraldehyde 3-phosphate. D-Glyceraldehyde 3-phosphate + Orthophosphate + NAD+ <=> 3-Phospho-D-glyceroyl phosphate + NADH + H+ (R01061, EC 1.2.1.12). Catalysed by glyceraldehyde 3-phosphate dehydrogenase (phosphorylating): gap (G9Q37_16955).
Step 4: D-Glyceraldehyde 3-phosphate <=> Glycerone phosphate (R01015, EC 5.3.1.1). Catalysed by triosephosphate isomerase (TIM): G9Q37_03140.
Step 5: D-Glyceraldehyde 3-phosphate + Glycerone phosphate <=> D-Fructose 1,6-bisphosphate. D-Fructose 1,6-bisphosphate <=> Glycerone phosphate + D-Glyceraldehyde 3-phosphate (R01068, EC 4.1.2.13). Catalysed by fructose-bisphosphate aldolase, class II: G9Q37_14430.
Step 6: D-Fructose 1,6-bisphosphate <=> D-Fructose 6-phosphate. D-Fructose 1,6-bisphosphate + H2O <=> D-Fructose 6-phosphate + Orthophosphate (R00762, EC 3.1.3.11). Catalysed by fructose-1,6-bisphosphatase I: G9Q37_01560.
Step 7: D-Fructose 6-phosphate + D-Glyceraldehyde 3-phosphate <=> D-Erythrose 4-phosphate + D-Xylulose 5-phosphate. Reaction R01067 (G9Q37_09045, G9Q37_09050, tkt), as in step 1 of module M00007.
Step 8: D-Erythrose 4-phosphate + Glycerone phosphate <=> Sedoheptulose 1,7-bisphosphate. Sedoheptulose 1,7-bisphosphate <=> Glycerone phosphate + D-Erythrose 4-phosphate (R01829, EC 4.1.2.13). Catalysed by fructose-bisphosphate aldolase, class II: G9Q37_14430.
Step 9: From the product of step 7: D-Erythrose 4-phosphate + D-Fructose 6-phosphate <=> Sedoheptulose 7-phosphate + D-Glyceraldehyde 3-phosphate. Reaction R08575 (tal), as in step 2 of module M00007.
Step 10: From the product of step 8: Sedoheptulose 1,7-bisphosphate <=> Sedoheptulose 7-phosphate. Reaction R01845. No gene is listed for this step.
Step 11: Sedoheptulose 7-phosphate + D-Glyceraldehyde 3-phosphate <=> D-Ribose 5-phosphate + D-Xylulose 5-phosphate. Reaction R01641 (G9Q37_09045, G9Q37_09050, tkt), as in step 3 of module M00007.
Step 12: D-Ribose 5-phosphate <=> D-Ribulose 5-phosphate. Reaction R01056 (rpiA), as in step 5 of module M00007.
Step 13: From the product of step 11: D-Xylulose 5-phosphate <=> D-Ribulose 5-phosphate. Reaction R01529 (rpe), as in step 4 of module M00007.
Step 14: D-Ribulose 5-phosphate <=> D-Ribulose 1,5-bisphosphate. Reaction R01523. No gene is listed for this step.

[Pentose phosphate pathway (Pentose phosphate cycle) (module M00004, partly present)]
Step 1: beta-D-Glucose 6-phosphate <=> D-Glucono-1,5-lactone 6-phosphate. Reaction R02736 (zwf), as in step 1 of module M00008. Alternatively: beta-D-Glucose 6-phosphate + NAD+ <=> D-Glucono-1,5-lactone 6-phosphate + NADH + H+ (R10907, EC 1.1.1.363). Catalysed by glucose-6-phosphate 1-dehydrogenase: zwf.
Step 2: D-Glucono-1,5-lactone 6-phosphate <=> 6-Phospho-D-gluconate. Reaction R02035 (pgl), as in step 2 of module M00008.
Step 3: 6-Phospho-D-gluconate <=> D-Ribulose 5-phosphate. Reaction R01528 or R10221. No gene is listed for this step.
Step 4: D-Ribulose 5-phosphate <=> D-Xylulose 5-phosphate. Reaction R01529 (rpe), as in step 4 of module M00007.
Step 5: From the product of step 3: D-Ribulose 5-phosphate <=> D-Ribose 5-phosphate. Reaction R01056 (rpiA), as in step 5 of module M00007.
Step 6: D-Ribose 5-phosphate + D-Xylulose 5-phosphate <=> Sedoheptulose 7-phosphate + D-Glyceraldehyde 3-phosphate. Reaction R01641 (G9Q37_09045, G9Q37_09050, tkt), as in step 3 of module M00007.
Step 7: Sedoheptulose 7-phosphate + D-Glyceraldehyde 3-phosphate <=> D-Erythrose 4-phosphate + D-Fructose 6-phosphate. Reaction R08575 (tal), as in step 2 of module M00007.
Step 8: D-Erythrose 4-phosphate + D-Xylulose 5-phosphate <=> D-Fructose 6-phosphate + D-Glyceraldehyde 3-phosphate. Reaction R01067 (G9Q37_09045, G9Q37_09050, tkt), as in step 1 of module M00007.
Step 9: D-Fructose 6-phosphate <=> alpha-D-Glucose 6-phosphate. alpha-D-Glucose 6-phosphate <=> D-Fructose 6-phosphate (R13199, EC 5.3.1.9). Catalysed by glucose-6-phosphate isomerase: pgi (G9Q37_10280).
Step 10: alpha-D-Glucose 6-phosphate <=> beta-D-Glucose 6-phosphate (R02739, EC 5.1.3.15, 5.3.1.9). Catalysed by glucose-6-phosphate 1-epimerase: G9Q37_20535; glucose-6-phosphate isomerase: pgi.

[Reductive citrate cycle (Arnon-Buchanan cycle) (module M00173, partly present)]
Step 1: Acetyl-CoA <=> Pyruvate. Reaction R01196 or R10866. No gene is listed for this step.
Step 2: Pyruvate <=> Phosphoenolpyruvate. ATP + Pyruvate + H2O <=> AMP + Phosphoenolpyruvate + Orthophosphate (R00199, EC 2.7.9.2). Catalysed by pyruvate, water dikinase: ppsA (G9Q37_09425).
Step 3: Phosphoenolpyruvate <=> Oxaloacetate. Reaction R00345 (ppc), as in step 1 of module M00168.
Step 4: Oxaloacetate <=> (S)-Malate. Reaction R00342 (G9Q37_02230), as in step 2 of module M00168.
Step 5: (S)-Malate <=> Fumarate. (S)-Malate <=> Fumarate + H2O (R01082, EC 4.2.1.2). Catalysed by fumarate hydratase, class I: G9Q37_05530; fumarate hydratase, class II: G9Q37_04785.
Step 6: Fumarate <=> Succinate. Quinone + Succinate <=> Hydroquinone + Fumarate (R02164, EC 1.3.5.1). Catalysed by succinate dehydrogenase flavoprotein subunit: G9Q37_02210; succinate dehydrogenase iron-sulfur subunit: G9Q37_02205; succinate dehydrogenase cytochrome b subunit: sdhC (G9Q37_02220); succinate dehydrogenase membrane anchor subunit: sdhD (G9Q37_02215).
Step 7: Succinate <=> Succinyl-CoA. ATP + Succinate + CoA <=> ADP + Orthophosphate + Succinyl-CoA (R00405, EC 6.2.1.5). Catalysed by succinyl-CoA synthetase alpha subunit: G9Q37_16870; succinyl-CoA synthetase beta subunit: sucC (G9Q37_16875).
Step 8: Succinyl-CoA <=> 2-Oxoglutarate. Reaction R01197. No gene is listed for this step.
Step 9: 2-Oxoglutarate <=> Isocitrate. Isocitrate + NADP+ <=> 2-Oxoglutarate + CO2 + NADPH + H+ (R00267, EC 1.1.1.42). Catalysed by isocitrate dehydrogenase: G9Q37_06355, icd (G9Q37_06365).
Step 10: Isocitrate <=> cis-Aconitate. Isocitrate <=> cis-Aconitate + H2O (R01900, EC 4.2.1.3). Catalysed by aconitate hydratase: G9Q37_02265; aconitate hydratase 2 / 2-methylisocitrate dehydratase: acnB (G9Q37_02240).
Step 11: cis-Aconitate <=> Citrate. Citrate <=> cis-Aconitate + H2O (R01325, EC 4.2.1.3). Catalysed by aconitate hydratase: G9Q37_02265; aconitate hydratase 2 / 2-methylisocitrate dehydratase: acnB.
Step 12: Citrate <=> (3S)-Citryl-CoA. Reaction R01322. No gene is listed for this step.
Step 13: (3S)-Citryl-CoA <=> Oxaloacetate + Acetyl-CoA. Reaction R00354. No gene is listed for this step.

[Phenylacetate degradation, phenylaxetate => acetyl-CoA/succinyl-CoA (module M00878, partly present)]
Step 1: Phenylacetic acid <=> Phenylacetyl-CoA. ATP + Phenylacetic acid + CoA <=> AMP + Diphosphate + Phenylacetyl-CoA (R02539, EC 6.2.1.30). Catalysed by phenylacetate-CoA ligase: paaF (G9Q37_12380).
Step 2: Phenylacetyl-CoA <=> 2-(1,2-Epoxy-1,2-dihydrophenyl)acetyl-CoA. Phenylacetyl-CoA + Oxygen + NADPH + H+ <=> 2-(1,2-Epoxy-1,2-dihydrophenyl)acetyl-CoA + H2O + NADP+ (R09838, EC 1.14.13.149). Catalysed by ring-1,2-phenylacetyl-CoA epoxidase subunit PaaA: paaA (G9Q37_19395); ring-1,2-phenylacetyl-CoA epoxidase subunit PaaB: paaB (G9Q37_19390); ring-1,2-phenylacetyl-CoA epoxidase subunit PaaC: paaC (G9Q37_19385); ring-1,2-phenylacetyl-CoA epoxidase subunit PaaD: paaJ (G9Q37_19380); ring-1,2-phenylacetyl-CoA epoxidase subunit PaaE: G9Q37_19375.
Step 3: 2-(1,2-Epoxy-1,2-dihydrophenyl)acetyl-CoA <=> 2-Oxepin-2(3H)-ylideneacetyl-CoA (R09837, EC 5.3.3.18). Catalysed by 2-(1,2-epoxy-1,2-dihydrophenyl)acetyl-CoA isomerase: G9Q37_12390.
Step 4: 2-Oxepin-2(3H)-ylideneacetyl-CoA <=> 3-Oxo-5,6-dehydrosuberyl-CoA semialdehyde. Reaction R09836. No gene is listed for this step.
Step 5: 3-Oxo-5,6-dehydrosuberyl-CoA semialdehyde <=> 3-Oxo-5,6-dehydrosuberyl-CoA. Reaction R09820. No gene is listed for this step.
Step 6: 3-Oxo-5,6-dehydrosuberyl-CoA <=> 5-Carboxy-2-pentenoyl-CoA. 3-Oxo-5,6-dehydrosuberyl-CoA + CoA <=> 5-Carboxy-2-pentenoyl-CoA + Acetyl-CoA (R09839, EC 2.3.1.223). Catalysed by 2-(1,2-epoxy-1,2-dihydrophenyl)acetyl-CoA isomerase: G9Q37_12390.
Step 7: 5-Carboxy-2-pentenoyl-CoA <=> (3S)-3-Hydroxyadipyl-CoA. 5-Carboxy-2-pentenoyl-CoA + H2O <=> (3S)-3-Hydroxyadipyl-CoA (R06942, EC 4.2.1.17). Catalysed by enoyl-CoA hydratase: G9Q37_12395; 3-hydroxyacyl-CoA dehydrogenase / enoyl-CoA hydratase / 3-hydroxybutyryl-CoA epimerase: G9Q37_06935.
Step 8: (3S)-3-Hydroxyadipyl-CoA <=> 3-Oxoadipyl-CoA. (3S)-3-Hydroxyadipyl-CoA + NAD+ <=> 3-Oxoadipyl-CoA + NADH + H+ (R06941, EC 1.1.1.157, 1.1.1.35). Catalysed by 3-hydroxybutyryl-CoA dehydrogenase: G9Q37_06275, G9Q37_13280; 3-hydroxyacyl-CoA dehydrogenase / enoyl-CoA hydratase / 3-hydroxybutyryl-CoA epimerase: G9Q37_06935.
Step 9: 3-Oxoadipyl-CoA <=> Succinyl-CoA. Succinyl-CoA + Acetyl-CoA <=> CoA + 3-Oxoadipyl-CoA (R00829, EC 2.3.1.16, 2.3.1.174). Catalysed by acetyl-CoA acyltransferase: G9Q37_13105; 3-oxoadipyl-CoA thiolase: pcaF (G9Q37_04790), pcaF (G9Q37_07330).

[Formaldehyde assimilation, serine pathway (module M00346, partly present)]
Step 1: Glycine <=> L-Serine. 5,10-Methylenetetrahydrofolate + Glycine + H2O <=> Tetrahydrofolate + L-Serine (R00945, EC 2.1.2.1). Catalysed by glycine hydroxymethyltransferase: G9Q37_04410.
Step 2: L-Serine <=> Hydroxypyruvate. Reaction R00588. No gene is listed for this step.
Step 3: Hydroxypyruvate <=> D-Glycerate. D-Glycerate + NAD+ <=> Hydroxypyruvate + NADH + H+ (R01388, EC 1.1.1.81). Catalysed by glyoxylate/hydroxypyruvate/2-ketogluconate reductase: G9Q37_09760; glyoxylate/hydroxypyruvate reductase: G9Q37_19240.
Step 4: D-Glycerate <=> 2-Phospho-D-glycerate. D-Glycerate + ATP <=> 2-Phospho-D-glycerate + ADP (R08572, EC 2.7.1.165). Catalysed by glycerate 2-kinase: G9Q37_01230.
Step 5: 2-Phospho-D-glycerate <=> Phosphoenolpyruvate. 2-Phospho-D-glycerate <=> Phosphoenolpyruvate + H2O (R00658, EC 4.2.1.11). Catalysed by enolase 1/2/3: eno (G9Q37_10045).
Step 6: Phosphoenolpyruvate <=> Oxaloacetate. Reaction R00345 (ppc), as in step 1 of module M00168.
Step 7: Oxaloacetate <=> (S)-Malate. Reaction R00342 (G9Q37_02230), as in step 2 of module M00168.
Step 8: (S)-Malate <=> L-Malyl-CoA. Reaction R01256. No gene is listed for this step.
Step 9: L-Malyl-CoA <=> Glyoxylate. Reaction R00473. No gene is listed for this step.
Step 10: Glyoxylate <=> Glycine. Reaction R00588. No gene is listed for this step.

[Homoprotocatechuate degradation, homoprotocatechuate => 2-oxohept-3-enedioate (module M00533, partly present)]
Step 1: 3,4-Dihydroxyphenylacetate <=> 2-Hydroxy-5-carboxymethylmuconate semialdehyde. 3,4-Dihydroxyphenylacetate + Oxygen <=> 2-Hydroxy-5-carboxymethylmuconate semialdehyde (R03303, EC 1.13.11.15). Catalysed by 3,4-dihydroxyphenylacetate 2,3-dioxygenase: hpaD (G9Q37_18490).
Step 2: 2-Hydroxy-5-carboxymethylmuconate semialdehyde <=> 5-Carboxymethyl-2-hydroxymuconate. 2-Hydroxy-5-carboxymethylmuconate semialdehyde + NAD+ + H2O <=> 5-Carboxymethyl-2-hydroxymuconate + NADH + H+ (R04418, EC 1.1.1.312, 1.2.1.60). Catalysed by 5-carboxymethyl-2-hydroxymuconic-semialdehyde dehydrogenase: hpaE (G9Q37_18485); 2-hydroxy-4-carboxymuconate semialdehyde hemiacetal dehydrogenase: G9Q37_09985.
Step 3: 5-Carboxymethyl-2-hydroxymuconate <=> 5-Carboxy-2-oxohept-3-enedioate. Reaction R04379. No gene is listed for this step.
Step 4: 5-Carboxy-2-oxohept-3-enedioate <=> 2-Hydroxyhepta-2,4-dienedioate. 5-Carboxy-2-oxohept-3-enedioate <=> 2-Hydroxyhepta-2,4-dienedioate + CO2 (R04380, EC 4.1.1.68). Catalysed by 5-oxopent-3-ene-1,2,5-tricarboxylate decarboxylase / 2-hydroxyhepta-2,4-diene-1,7-dioate isomerase: G9Q37_18480.
Step 5: 2-Hydroxyhepta-2,4-dienedioate <=> 2-Oxohept-3-enedioate. 2-Oxohept-3-enedioate <=> 2-Hydroxyhepta-2,4-dienedioate (R04134, EC 5.3.3.-). Catalysed by 5-oxopent-3-ene-1,2,5-tricarboxylate decarboxylase / 2-hydroxyhepta-2,4-diene-1,7-dioate isomerase: G9Q37_18480.

[Assimilatory sulfate reduction, sulfate => H2S (module M00176, partly present)]
Step 1: Sulfate <=> Adenylyl sulfate. ATP + Sulfate <=> Diphosphate + Adenylyl sulfate (R00529, EC 2.7.7.4). Catalysed by sulfate adenylyltransferase subunit 1: G9Q37_08310; sulfate adenylyltransferase subunit 2: cysD (G9Q37_08305).
Step 2: Adenylyl sulfate <=> 3'-Phosphoadenylyl sulfate. Reaction R00509. No gene is listed for this step.
Step 3: 3'-Phosphoadenylyl sulfate <=> Sulfite. Thioredoxin + 3'-Phosphoadenylyl sulfate <=> Thioredoxin disulfide + Sulfite + Adenosine 3',5'-bisphosphate (R02021, EC 1.8.4.8). Catalysed by phosphoadenosine phosphosulfate reductase: G9Q37_08300.
Step 4: Sulfite <=> Hydrogen sulfide. Hydrogen sulfide + 3 NADP+ + 3 H2O <=> Sulfite + 3 NADPH + 3 H+ (R00858, EC 1.8.1.2). Catalysed by sulfite reductase (NADPH) flavoprotein alpha-component: G9Q37_09460; sulfite reductase (NADPH) hemoprotein beta-component: G9Q37_08290.

[Dimethylsulfoniopropionate (DMSP) degradation, demethylation pathway, DMSP => methanethiol (module M00990, partly present)]
Step 1: S,S-Dimethyl-beta-propiothetin <=> 3-(Methylthio)propanoate. Reaction R10333. No gene is listed for this step.
Step 2: 3-(Methylthio)propanoate <=> 3-(Methylthio)propanoyl-CoA. ATP + 3-(Methylthio)propanoate + CoA <=> AMP + Diphosphate + 3-(Methylthio)propanoyl-CoA (R10820, EC 6.2.1.44). Catalysed by 3-(methylthio)propionyl---CoA ligase: G9Q37_05035, G9Q37_07730.
Step 3: 3-(Methylthio)propanoyl-CoA <=> 3-(Methylthio)acryloyl-CoA. 3-(Methylthio)propanoyl-CoA + Acceptor <=> 3-(Methylthio)acryloyl-CoA + Reduced acceptor (R11130, EC 1.3.99.41). Catalysed by 3-(methylsulfanyl)propanoyl-CoA dehydrogenase: G9Q37_10455, G9Q37_13120.
Step 4: 3-(Methylthio)acryloyl-CoA <=> Methanethiol + Acetaldehyde. 3-(Methylthio)acryloyl-CoA + 2 H2O <=> Acetaldehyde + Methanethiol + CoA + CO2 (R10936, EC 4.2.1.155). Catalysed by (methylthio)acryloyl-CoA hydratase: G9Q37_03380.

[Terephthalate degradation, terephthalate => 3,4-dihydroxybenzoate (module M00624, partly present)]
Step 1: Terephthalate <=> (3S,4R)-3,4-Dihydroxycyclohexa-1,5-diene-1,4-dicarboxylate. Terephthalate + Oxygen + NADH + H+ <=> (3S,4R)-3,4-Dihydroxycyclohexa-1,5-diene-1,4-dicarboxylate + NAD+ (R05148, EC 1.14.12.15). Catalysed by terephthalate 1,2-dioxygenase oxygenase component alpha subunit: G9Q37_15485.
Step 2: (3S,4R)-3,4-Dihydroxycyclohexa-1,5-diene-1,4-dicarboxylate <=> 3,4-Dihydroxybenzoate. (3S,4R)-3,4-Dihydroxycyclohexa-1,5-diene-1,4-dicarboxylate + NAD+ <=> 3,4-Dihydroxybenzoate + CO2 + NADH + H+ (R01633, EC 1.3.1.53). Catalysed by 1,2-dihydroxy-3,5-cyclohexadiene-1,4-dicarboxylate dehydrogenase: G9Q37_15440.

[Further reactions]
* Acetyl-CoA <=> Malonyl-CoA. ATP + Acetyl-CoA + HCO3- <=> ADP + Orthophosphate + Malonyl-CoA (R00742, EC 6.4.1.2). Catalysed by acetyl-CoA carboxylase, biotin carboxylase subunit: accC (G9Q37_12510); acetyl-CoA carboxylase carboxyl transferase subunit alpha: G9Q37_04465; acetyl-CoA carboxylase carboxyl transferase subunit beta: G9Q37_02140; acetyl-CoA carboxylase biotin carboxyl carrier protein: G9Q37_12515.
* 3-Hydroxypropionyl-CoA <=> Propenoyl-CoA. 3-Hydroxypropionyl-CoA <=> Propenoyl-CoA + H2O (R03045, EC 4.2.1.17). Catalysed by enoyl-CoA hydratase: G9Q37_12395; 3-hydroxyacyl-CoA dehydrogenase / enoyl-CoA hydratase / 3-hydroxybutyryl-CoA epimerase: G9Q37_06935.
* Propanoyl-CoA <=> (S)-Methylmalonyl-CoA. ATP + Propanoyl-CoA + HCO3- <=> ADP + Orthophosphate + (S)-Methylmalonyl-CoA (R01859, EC 6.4.1.3). Catalysed by propionyl-CoA carboxylase alpha subunit: G9Q37_06735; propionyl-CoA carboxylase beta subunit: G9Q37_06730.
* (R)-Methylmalonyl-CoA <=> Succinyl-CoA (R00833, EC 5.4.99.2). Catalysed by methylmalonyl-CoA mutase: scpA (G9Q37_06720).
* Crotonoyl-CoA <=> (S)-3-Hydroxybutanoyl-CoA. (S)-3-Hydroxybutanoyl-CoA <=> Crotonoyl-CoA + H2O (R03026, EC 4.2.1.17). Catalysed by enoyl-CoA hydratase: G9Q37_12395; 3-hydroxyacyl-CoA dehydrogenase / enoyl-CoA hydratase / 3-hydroxybutyryl-CoA epimerase: G9Q37_06935.
* (S)-3-Hydroxybutanoyl-CoA <=> Acetoacetyl-CoA. (S)-3-Hydroxybutanoyl-CoA + NAD+ <=> Acetoacetyl-CoA + NADH + H+ (R01975, EC 1.1.1.35). Catalysed by 3-hydroxyacyl-CoA dehydrogenase / enoyl-CoA hydratase / 3-hydroxybutyryl-CoA epimerase: G9Q37_06935; 3-hydroxyacyl-CoA dehydrogenase: G9Q37_07325, G9Q37_07685, G9Q37_13110.
* Acetoacetyl-CoA <=> Acetyl-CoA. 2 Acetyl-CoA <=> CoA + Acetoacetyl-CoA (R00238, EC 2.3.1.16, 2.3.1.9). Catalysed by acetyl-CoA C-acetyltransferase: G9Q37_02700, G9Q37_06685, G9Q37_06940, G9Q37_07285, G9Q37_07680, G9Q37_17250, G9Q37_17385, G9Q37_19150; acetyl-CoA acyltransferase: G9Q37_13105.
* 2-Hydroxy-2,4-pentadienoate <=> 4-Hydroxy-2-oxopentanoate. 2-Hydroxy-2,4-pentadienoate + H2O <=> 4-Hydroxy-2-oxopentanoate (R02601, EC 4.2.1.80). Catalysed by 2-keto-4-pentenoate hydratase: G9Q37_04535.
* Acetoacetyl-CoA <=> (R)-3-Hydroxybutanoyl-CoA. (R)-3-Hydroxybutanoyl-CoA + NADP+ <=> Acetoacetyl-CoA + NADPH + H+ (R01977, EC 1.1.1.36). Catalysed by acetoacetyl-CoA reductase: phbB (G9Q37_06690).
* Oxaloacetate + Acetyl-CoA <=> Citrate. Citrate + CoA <=> Acetyl-CoA + H2O + Oxaloacetate (R00351, EC 2.3.3.1). Catalysed by citrate synthase: G9Q37_02195, G9Q37_04945.
* Isocitrate <=> Oxalosuccinate. Isocitrate + NADP+ <=> Oxalosuccinate + NADPH + H+ (R01899, EC 1.1.1.42). Catalysed by isocitrate dehydrogenase: G9Q37_06355, icd.
* Oxalosuccinate <=> 2-Oxoglutarate. Oxalosuccinate <=> 2-Oxoglutarate + CO2 (R00268, EC 1.1.1.42). Catalysed by isocitrate dehydrogenase: G9Q37_06355, icd.
* 2-Oxoglutarate <=> L-Glutamate. L-Glutamate + NADP+ + H2O <=> 2-Oxoglutarate + Ammonia + NADPH + H+ (R00248, EC 1.4.1.13, 1.4.1.3, 1.4.1.4). Catalysed by glutamate dehydrogenase (NAD(P)+): G9Q37_03240; glutamate dehydrogenase (NADP+): gdhA (G9Q37_18885); glutamate synthase (NADPH) large chain: G9Q37_20815; glutamate synthase (NADPH) small chain: G9Q37_20820.
* 5-Oxopentanoate <=> Glutarate. 5-Oxopentanoate + NAD+ + H2O <=> Glutarate + NADH + H+ (R02401, EC 1.2.1.20). Catalysed by succinate-semialdehyde dehydrogenase / glutarate-semialdehyde dehydrogenase: G9Q37_04245, G9Q37_07275, G9Q37_15450.
* Glutarate <=> Glutaryl-CoA. Glutarate + Succinyl-CoA <=> Glutaryl-CoA + Succinate (R13035, EC 2.8.3.-). Catalysed by glutaryl-CoA transferase: G9Q37_07320, G9Q37_16035.
* Glutaryl-CoA <=> Crotonoyl-CoA. Glutaryl-CoA + Electron-transferring flavoprotein <=> Crotonoyl-CoA + Reduced electron-transferring flavoprotein + CO2 (R02488, EC 1.3.8.6). Catalysed by glutaryl-CoA dehydrogenase: G9Q37_01905.
* D-Lysine <=> 6-Amino-2-oxohexanoate (R13034). Catalysed by D-lysine oxidase: G9Q37_02980.
* L-Pipecolate <=> (S)-2,3,4,5-Tetrahydropyridine-2-carboxylate. (S)-2,3,4,5-Tetrahydropyridine-2-carboxylate <=> L-Pipecolate (R08414). Catalysed by L-pipecolate oxidase: G9Q37_01800.
* L-2-Aminoadipate 6-semialdehyde <=> L-2-Aminoadipate (R13037). Catalysed by L-aminoadipate-semialdehyde dehydrogenase: G9Q37_01795.
* trans-Cinnamate <=> cis-3-(3-Carboxyethenyl)-3,5-cyclohexadiene-1,2-diol. trans-Cinnamate + Oxygen + NADH + H+ <=> cis-3-(3-Carboxyethenyl)-3,5-cyclohexadiene-1,2-diol + NAD+ (R06783, EC 1.14.12.19). Catalysed by 3-phenylpropionate/trans-cinnamate dioxygenase ferredoxin reductase component: G9Q37_15460, G9Q37_15475, G9Q37_17245.
* trans-3-Hydroxycinnamate <=> trans-2,3-Dihydroxycinnamate. trans-3-Hydroxycinnamate + Oxygen + NADH + H+ <=> trans-2,3-Dihydroxycinnamate + H2O + NAD+ (R06787, EC 1.14.13.127). Catalysed by 3-(3-hydroxy-phenyl)propionate hydroxylase: G9Q37_06975, G9Q37_11895.
* p-Tolualdehyde <=> Toluate. p-Tolualdehyde + NADP+ + H2O <=> Toluate + NADPH + H+ (R05289, EC 1.2.1.28). Catalysed by benzaldehyde dehydrogenase (NAD): G9Q37_16365.
* 2-Methylbenzaldehyde <=> o-Toluate. 2-Methylbenzaldehyde + NADP+ + H2O <=> o-Toluate + NADPH + H+ (R05663, EC 1.2.1.28). Catalysed by benzaldehyde dehydrogenase (NAD): G9Q37_16365.
* 3-Methylbenzaldehyde <=> m-Methylbenzoate. 3-Methylbenzaldehyde + NADP+ + H2O <=> m-Methylbenzoate + NADPH + H+ (R05664, EC 1.2.1.28). Catalysed by benzaldehyde dehydrogenase (NAD): G9Q37_16365.
* Acetate <=> Acetyl-CoA. ATP + Acetate + CoA <=> AMP + Diphosphate + Acetyl-CoA (R00235, EC 6.2.1.1). Catalysed by acetyl-CoA synthetase: G9Q37_00685, G9Q37_01585, G9Q37_03570, acs (G9Q37_05540).
* 10-Formyltetrahydrofolate <=> 5,10-Methenyltetrahydrofolate. 5,10-Methenyltetrahydrofolate + H2O <=> 10-Formyltetrahydrofolate + H+ (R01655, EC 3.5.4.9). Catalysed by methylenetetrahydrofolate dehydrogenase (NADP+) / methenyltetrahydrofolate cyclohydrolase: folD (G9Q37_08760).
